One subsystem of Oxford Tomato Core Model (cropsinsilico/ODE_FBA_Photosynthesis2021), a genome-scale metabolic model of an organism or community that the file does not name: 4 reactions.

reaction | equation | compartment | EC | gene rule | PMID
ASPARTATEKIN-RXN:Aspartate kinase | 0.1 aATP + L-ASPARTATE + 0.1 H+ + 0.9 ATP => L-BETA-ASPARTYL-P + 0.8 ADP + 0.2 aADP | plastid | 2.7.2.4 | - | -
ASPARTATE-SEMIALDEHYDE-DEHYDROGENASE-RXN:Aspartate-semialdehyde dehydrogenase | L-BETA-ASPARTYL-P + H+ + NADPH => Pi + NADP + L-ASPARTATE-SEMIALDEHYDE | plastid | 1.2.1.11 | - | -
HOMOSERDEHYDROG-RXN:Homoserine dehydrogenase | H+ + NADPH + L-ASPARTATE-SEMIALDEHYDE => NADP + HOMO-SER | plastid | 1.1.1.3 | - | -
HOMOSERDEHYDROG-RXN:Homoserine dehydrogenase | NADH + H+ + L-ASPARTATE-SEMIALDEHYDE => NAD + HOMO-SER | plastid | 1.1.1.3 | - | -

Subsystem: homoserine biosynthesis